One subsystem of AGORA2 Escherichia coli P0299917 9, a genome-scale metabolic model of Escherichia coli P0299917 9, version 2.01: 21 reactions and 27 genes.

1. Aminoacetone:Oxygen Oxidoreductase (Deaminating) (Flavin-Containing), EC 1.4.3.21, 1.4.3.4, 1.4.3.6
   ammonioacetone + Water + O2 → Hydrogen peroxide + methylglyoxal + Ammonium  (cytosol)
   Genes: ECP02999179_RS10940
   Rhea 28189; KEGG R02529; MetaNetX MNXR95149

2. aspartate kinase, irreversible
   L-aspartate + ATP → 4-Phospho-L-aspartate + ADP  (cytosol)
   Genes: 1116055.3.4931.peg or 1116055.3.5009.peg or 1116055.3.5459.peg

3. aspartate-semialdehyde dehydrogenase, EC 1.2.1.11
   L-Aspartate 4-semialdehyde + Nicotinamide adenine dinucleotide phosphate + hydrogenphosphate ⇌ 4-Phospho-L-aspartate + proton + Nicotinamide adenine dinucleotide phosphate - reduced  (cytosol)
   Genes: 1116055.3.3125_2.peg or 1116055.3.4290_2.peg
   MetaNetX MNXR832

4. choline dehydrogenase, EC 1.1.1.-, 1.1.1.1
   Choline + Nicotinamide adenine dinucleotide → betaine aldehyde + proton + Nicotinamide adenine dinucleotide - reduced  (cytosol)
   Genes: ECP02999179_RS04170
   Rhea 33054; KEGG R08557; MetaNetX MNXR96697

5. betaine-aldehyde dehydrogenase, EC 1.2.1.8
   betaine aldehyde + Water + Nicotinamide adenine dinucleotide → glycine betaine + 2 proton + Nicotinamide adenine dinucleotide - reduced  (cytosol)
   Genes: ECP02999179_RS04175
   Rhea 15308; KEGG R02565; MetaNetX MNXR96237

6. betaine-aldehyde dehydrogenase, EC 1.2.1.8
   betaine aldehyde + Water + Nicotinamide adenine dinucleotide phosphate → glycine betaine + 2 proton + Nicotinamide adenine dinucleotide phosphate - reduced  (cytosol)
   Genes: ECP02999179_RS04175
   Rhea 30070; KEGG R02566; MetaNetX MNXR96238

7. homoserine dehydrogenase (NADH), EC 1.1.1.3
   L-homoserine + Nicotinamide adenine dinucleotide ⇌ L-Aspartate 4-semialdehyde + proton + Nicotinamide adenine dinucleotide - reduced  (cytosol)
   Genes: 1116055.3.4931_1.peg or 1116055.3.5459_1.peg
   MetaNetX MNXR3044

8. homoserine dehydrogenase (NADPH), EC 1.1.1.3
   L-homoserine + Nicotinamide adenine dinucleotide phosphate ⇌ L-Aspartate 4-semialdehyde + proton + Nicotinamide adenine dinucleotide phosphate - reduced  (cytosol)
   Genes: 1116055.3.4931.peg or 1116055.3.5459.peg
   MetaNetX MNXR3045

9. homoserine kinase, EC 2.7.1.39
   ATP + L-homoserine → ADP + proton + O-phosphonato-L-homoserine(2-)  (cytosol)
   Genes: 1116055.3.5460_6.peg
   Rhea 13988; KEGG R01771; MetaNetX MNXR100737

10. Threonine Synthase, EC 4.2.3.1
   Water + O-phosphonato-L-homoserine(2-) → hydrogenphosphate + L-threonine  (cytosol)
   Genes: 1116055.3.5461.peg
   KEGG R01466; MetaNetX MNXR104846

11. Threonine aldolase
   L-threonine → Acetaldehyde + Glycine  (cytosol)
   Genes: 1116055.3.1440.peg

12. glycine-cleavage complex, EC 1.4.4.2
   Glycine + proton + Lipoylprotein → S-Aminomethyldihydrolipoylprotein + Carbon dioxide  (cytosol)
   Genes: ECP02999179_RS18940
   MetaNetX MNXR55549

13. glycine cleavage complex, EC 2.1.2.10
   S-Aminomethyldihydrolipoylprotein + 5,6,7,8-Tetrahydrofolate → Dihydrolipolprotein + 5,10-Methylenetetrahydrofolate + Ammonium  (cytosol)
   Genes: ECP02999179_RS18950 and ECP02999179_RS18945
   MetaNetX MNXR82977

14. glycine-cleavage complex, EC 1.8.1.4
   Dihydrolipolprotein + Nicotinamide adenine dinucleotide → proton + Lipoylprotein + Nicotinamide adenine dinucleotide - reduced  (cytosol)
   Genes: ECP02999179_RS03105 or (ECP02999179_RS18945 and ECP02999179_RS18940) or (ECP02999179_RS18945 and unknown genes
   MetaNetX MNXR2572

15. Glycine Hydroxymethyltransferase, Reversible, EC 2.1.2.1
   L-serine + 5,6,7,8-Tetrahydrofolate ⇌ Glycine + Water + 5,10-Methylenetetrahydrofolate  (cytosol)
   Genes: 1116055.3.3346.peg
   Rhea 15484; KEGG R00945; MetaNetX MNXR100142

16. glycine C-acetyltransferase, EC 2.3.1.29
   Acetyl-CoA + Glycine ⇌ L-2-amino-3-oxobutanoic acid + Coenzyme A  (cytosol)
   Genes: 1116055.3.3835_5.peg or 1116055.3.4533_4.peg
   MetaNetX MNXR69171

17. L-threonine dehydrogenase, EC 1.1.1.103
   Nicotinamide adenine dinucleotide + L-threonine → L-2-amino-3-oxobutanoic acid + proton + Nicotinamide adenine dinucleotide - reduced  (cytosol)
   Genes: 1116055.3.4532.peg
   MetaNetX MNXR69968

18. L-Threonine Deaminase, EC 4.3.1.19
   L-threonine → 2-Oxobutanoate + Ammonium  (cytosol)
   Genes: 1116055.3.3992_2.peg or 1116055.3.4688_3.peg
   KEGG R00996; MetaNetX MNXR104714

19. Phosphoserine Transaminase, EC 2.6.1.52
   3-phosphonatooxypyruvate(3-) + L-glutamate → 2-Oxoglutarate + O-Phospho-L-serine  (cytosol)
   Genes: 1116055.3.1523_2.peg
   Rhea 14332; KEGG R04173; MetaNetX MNXR103225

20. Phosphoserine Phosphatase (L-Serine), EC 3.1.3.3
   Water + O-Phospho-L-serine → hydrogenphosphate + L-serine  (cytosol)
   Genes: 1116055.3.3356_6.peg or 1116055.3.5441_4.peg
   Rhea 21211; KEGG R00582; MetaNetX MNXR103260

21. d_Serine deaminase, EC 4.3.1.18
   D-serine → Ammonium + Pyruvate  (cytosol)
   Genes: ECP02999179_RS16105
   MetaNetX MNXR84189

Subsystem: Glycine, serine, alanine, and threonine metabolism